# Glycerophospholipid metabolism - Arthrobacter sp. 'calajunan' LS16
KEGG pathway arl00564
Organism: Arthrobacter sp. 'calajunan' LS16 (Prokaryotes > Bacteria > Actinomycetota > Arthrobacter)
Projected from a reference pathway through KEGG orthologs, so not all of it need apply to this organism.
Only part of this genome's gene assignments is listed here.
Class: Metabolism > Lipid metabolism

Reactions
  Phosphatidate => CDP-diacylglycerol. CTP + Phosphatidate <=> Diphosphate + CDP-diacylglycerol (R01799, EC 2.7.7.41). Catalysed by phosphatidate cytidylyltransferase: AFL94_04490.
  1,2-Diacyl-sn-glycerol => Phosphatidate. ATP + 1,2-Diacyl-sn-glycerol <=> ADP + Phosphatidate (R02240, EC 2.7.1.107). Catalysed by diacylglycerol kinase (ATP): AFL94_00315, AFL94_11130, AFL94_17330.
  sn-Glycero-3-phosphocholine => sn-Glycerol 3-phosphate + Choline. sn-Glycero-3-phosphocholine + H2O <=> Choline + sn-Glycerol 3-phosphate (R01030, EC 3.1.4.46). Catalysed by glycerophosphoryl diester phosphodiesterase: AFL94_00215, AFL94_00820, AFL94_02040, AFL94_09110.
  sn-Glycerol 3-phosphate <=> Glycerone phosphate. sn-Glycerol 3-phosphate + NAD+ <=> Glycerone phosphate + NADH + H+ (R00842, EC 1.1.1.94). Catalysed by glycerol-3-phosphate dehydrogenase (NAD(P)+): AFL94_07295.
  1-Acyl-sn-glycerol 3-phosphate => Phosphatidate. Phosphatidate + CoA <=> 1-Acyl-sn-glycerol 3-phosphate + Acyl-CoA (R02241, EC 2.3.1.51). Catalysed by 1-acyl-sn-glycerol-3-phosphate acyltransferase: AFL94_05700, AFL94_10050.
  sn-Glycerol 3-phosphate <=> Glycerone phosphate. sn-Glycerol 3-phosphate + NADP+ <=> Glycerone phosphate + NADPH + H+ (R00844, EC 1.1.1.94). Catalysed by glycerol-3-phosphate dehydrogenase (NAD(P)+): AFL94_07295.
  sn-Glycerol 3-phosphate <=> Glycerone phosphate. sn-Glycerol 3-phosphate + FAD <=> Glycerone phosphate + FADH2 (R00848, EC 1.1.5.3). Catalysed by glycerol-3-phosphate dehydrogenase: AFL94_08560.
  sn-Glycerol 3-phosphate => CDP-glycerol. CTP + sn-Glycerol 3-phosphate <=> Diphosphate + CDP-glycerol (R00856, EC 2.7.7.39). Catalysed by glycerol-3-phosphate cytidylyltransferase: AFL94_07080, AFL94_07375.
  sn-Glycero-3-phosphoethanolamine => Ethanolamine + sn-Glycerol 3-phosphate. sn-Glycero-3-phosphoethanolamine + H2O <=> Ethanolamine + sn-Glycerol 3-phosphate (R01470, EC 3.1.4.46). Catalysed by glycerophosphoryl diester phosphodiesterase: AFL94_00215, AFL94_00820, AFL94_02040, AFL94_09110.
  CDP-diacylglycerol => Phosphatidylglycerophosphate. CDP-diacylglycerol + sn-Glycerol 3-phosphate <=> CMP + Phosphatidylglycerophosphate (R01801, EC 2.7.8.5). Catalysed by CDP-diacylglycerol---glycerol-3-phosphate 3-phosphatidyltransferase: AFL94_05200.
  Phosphatidylglycerol => Cardiolipin. 2 Phosphatidylglycerol <=> Cardiolipin + Glycerol (R07390, EC 2.7.8.-). Catalysed by cardiolipin synthase A/B: AFL94_13060.
